One subsystem of AGORA2 Salmonella enterica subsp enterica serovar Agona str 36 H 00, a genome-scale metabolic model of Salmonella enterica subsp enterica serovar Agona str 36 H 00, version 2.01: 21 reactions and 19 genes.

1. acetyl-CoA C-acyltransferase (butanoyl-CoA) (r), EC 2.3.1.16
   Acetyl-CoA + Butanoyl-CoA <=> 3-Oxohexanoyl-CoA + CoA  (cytosol)
   Genes: (SA36_RS25770 or SA36_RS07480 or WP_001248128.1 or WP_000438781.1) or (WP_000665980.1 or SA36_RS07480 or SA36_RS25770 or SA36_RS09275)

2. acetyl-CoA C-acyltransferase (hexanoyl-CoA) (r), EC 2.3.1.16
   Acetyl-CoA + Hexanoyl-CoA (n-C6:0CoA) <=> 3-Oxooctanoyl-CoA + CoA  (cytosol)
   Genes: SA36_RS25770 or SA36_RS07480 or WP_000438781.1 or WP_001248128.1

3. acetyl-CoA C-acyltransferase (octanoyl-CoA) (r), EC 2.3.1.16
   Acetyl-CoA + Octanoyl-CoA (n-C8:0CoA) <=> 3-Oxodecanoyl-CoA + CoA  (cytosol)
   Genes: SA36_RS25770 or WP_000438781.1 or WP_001248128.1 or SA36_RS07480

4. acetyl-CoA C-acyltransferase (decanoyl-CoA) (r), EC 2.3.1.16
   Acetyl-CoA + Decanoyl-CoA (n-C10:0CoA) <=> 3-Oxododecanoyl-CoA + CoA  (cytosol)
   Genes: SA36_RS25770 or SA36_RS07480 or WP_000438781.1 or WP_001248128.1

5. acetyl-CoA C-acyltransferase (dodecanoyl-CoA) (r), EC 2.3.1.16
   Acetyl-CoA + Dodecanoyl-CoA (n-C12:0CoA) <=> 3-Oxotetradecanoyl-CoA + CoA  (cytosol)
   Genes: SA36_RS25770 or WP_001248128.1 or WP_000438781.1 or SA36_RS07480

6. acetyl-CoA C-acyltransferase (tetradecanoyl-CoA) (r), EC 2.3.1.16
   Acetyl-CoA + Tetradecanoyl-CoA (n-C14:0CoA) <=> 3-oxopalmitoyl-CoA(4-) + CoA  (cytosol)
   Genes: SA36_RS25770 or SA36_RS07480 or WP_000438781.1 or WP_001248128.1

7. O-Acylcarnitine acylhydrolase
   H2O + O-Acylcarnitine <=> R total + L-Carnitine + H+  (cytosol)
   Genes: SA36_RS26685 or WP_000815468.1

8. crotonobetainyl-CoA: carnitine CoA transferase, EC 2.8.3.21
   L-Carnitine + crotonobetainyl-CoA <=> L-Carnitinyl-CoA + crotonobetaine  (cytosol)
   Genes: SA36_RS11850

9. Butyrobetainyl-CoA conversion to crotonobetainyl-CoA
   gamma-butyrobetainyl-CoA + NAD+ <=> crotonobetainyl-CoA + H+ + NADH  (cytosol)

10. Acylcoa Hydrolase, Cis, Cis-11, 14-Eicosadienoyl Coenzyme A
   cis,cis-11,14-eicosadienoyl-CoA + H2O => CoA + Cis,Cis-11,14-Eicosadienoic Acid + H+  (cytosol)
   Genes: SA36_RS23755 or WP_000425488.1

11. (13Z,16Z)-Docosadi-13,16-enoyl-CoA hydrolase
   (13Z,16Z)-Docosadi-13,16-enoyl-CoA + H2O <=> CoA + 13,16-Docosadienoic acid + 2 H+  (cytosol)
   Genes: WP_000425488.1 or SA36_RS23755

12. fatty-acyl-ACP hydrolase, EC 3.1.2.21
   H2O + Octanoyl-ACP (n-C8:0ACP) => acyl carrier protein + H+ + octanoate (n-C8:0)  (cytosol)
   Genes: SA36_RS23755 or WP_000425488.1

13. Acetyl Coenzyme A Acp Transacylase, EC 2.3.1.38
   acyl carrier protein + Acetyl-CoA <=> Acetyl-ACP + CoA  (cytosol)
   Genes: SA36_RS22245 and SA36_RS22265

14. fatty-acyl-ACP hydrolase
   Decanoyl-ACP (n-C10:0ACP) + H2O <=> acyl carrier protein + caprate + H+  (cytosol)
   Genes: WP_000425488.1 or SA36_RS23755

15. Malonyl Coenzyme A-Acp Transacylase, EC 2.3.1.85
   acyl carrier protein + Malonyl-CoA <=> CoA + Malonyl-[acyl-carrier protein]  (cytosol)
   Genes: SA36_RS22260

16. (3S)-3-Hydroxyacyl-CoA:NAD+ oxidoreductase
   (S)-3-Hydroxyacyl-CoA + NAD+ <=> 3-Oxoacyl-CoA + H+ + NADH  (cytosol)
   Genes: SA36_RS25775 or SA36_RS07485

17. Palmitoyl Coenzyme A Hydrolase, EC 3.1.2.2
   clupanodonyl CoA + H2O => clupanodonic acid + CoA + H+  (cytosol)
   Genes: SA36_RS23755 or WP_000425488.1

18. Palmitoyl Coenzyme A Hydrolase, EC 3.1.2.2
   11Z,14Z,17Z-Eicosatrienoyl Coenzyme A + H2O => 11,14,17-Eicosatrienoic acid + CoA + H+  (cytosol)
   Genes: SA36_RS23755 or WP_000425488.1

19. Palmitoyl Coenzyme A Hydrolase, EC 3.1.2.2
   adrenyl coenzyme A + H2O => adrenic acid + CoA + H+  (cytosol)
   Genes: WP_000425488.1 or SA36_RS23755

20. Palmitoyl-CoA:retinol O-acyltransferase
   O2 + Palmitoyl-CoA (n-C16:0CoA) + All-trans-Retinol => Retinyl Palmitate + CoA + H2O  (cytosol)
   Genes: SA36_RS07725 or WP_000086692.1

21. (5-Glutamyl)-Peptide:Amino-Acid 5-Glutamyltransferase Arachidonic Acid Metabolism, EC 3.4.19.14
   H2O + leukotriene C4(2-) <=> L-glutamate + Leukotriene D4  (cytosol)
   Genes: WP_001113057.1

Subsystem: Fatty acid oxidation